nucleoside and nucleotide degradation (archaea) in an organism or community that the file does not name
Subsystem of output_pathwaytools_IAI1 (PaulineGHG/aucomana), a genome-scale metabolic model of an organism or community that the file does not name. It holds 4 reactions and 4 genes.

1. purine-nucleoside phosphorylase
   adenosine + phosphate <=> adenine + α-D-ribose-1-phosphate  (cytosol)
   Genes: ECIAI1_4607

2. purine-nucleoside phosphorylase
   guanosine + phosphate <=> guanine + α-D-ribose-1-phosphate  (cytosol)
   Genes: ECIAI1_4607

3. putative 4-hydroxyphenylacetate permease hpaX
   phosphate + uridine <=> α-D-ribose-1-phosphate + uracil  (cytosol)
   Genes: (ECIAI1_4026) or (ECIAI1_4569)

4. uridine/cytidine kinase
   cytidine + ATP => CMP + ADP + H+  (cytosol)
   Genes: ECIAI1_2142

Genes: ECIAI1_4607, ECIAI1_2142, ECIAI1_4026, ECIAI1_4569